AGORA2 Parabacteroides merdae CL03T12C32: Starch and sucrose metabolism
Organism: Parabacteroides merdae CL03T12C32
20 reactions and 32 genes.
Reactions are grouped by the subsystem they have in other AGORA2 strains.

1. 2-Deoxy-D-glucose 6-phosphate phosphohydrolase (2DOXG6PP), EC 3.1.3.68
   2-Deoxy-D-glucose 6-phosphate + H2O ⇌ 2-deoxy-D-glucose + H+ + phosphate  (cytoplasm)
   Genes: WP_005647958.1

2. Alpha-Amylase, Extracellular (Strch1 -> Strch2), periplasmatic (AMY1epp)
   8 H2O + starch, structure 1 (1,6-{7[1,4-Glc], 4[1,4-Glc]}) → 8 D-glucose + starch, structure 2 (1,6-{2[1,4-Glc], [1,4-Glc]})  (periplasm)

3. Oligo-1, 6-Glucosidase (Strch2 ->Strch3), Extracellular, periplasmatic (O16G2epp)
   H2O + starch, structure 2 (1,6-{2[1,4-Glc], [1,4-Glc]}) → D-glucose + Maltose  (periplasm)

4. 1,4-beta-D-Glucan glucohydrolase (BGLA), EC 3.2.1.21
   cellobiose + H2O → 2 D-glucose  (cytoplasm)
   Genes: HMPREF1060_RS00745 or HMPREF1060_RS07190 or HMPREF1060_RS15635 or HMPREF1060_RS00455 or HMPREF1060_RS07635 or HMPREF1060_RS10260

5. D Glucose 1 phosphate D glucose 1 phosphate 6 phosphotransferase (G1PPT)
   2 D-Glucose 1-phosphate + H+ ⇌ Alpha-D-Glucose 1,6-bisphosphate + D-glucose  (cytoplasm)
   Genes: DY317_RS10555 or WP_005644709.1 or WP_005642246.1

6. beta-glucosidase (methyl-alpha-D-glucoside) (MADGBG), EC 3.2.1.21
   H2O + alpha-Methyl-D-glucoside ⇌ D-glucose + methanol  (cytoplasm)
   Genes: HMPREF1060_RS07190 or HMPREF1060_RS00745

7. beta-glucosidase (MBDGBG), EC 3.2.1.21
   H2O + beta-Methylglucoside ⇌ D-glucose + methanol  (cytoplasm)
   Genes: HMPREF1060_RS00745 or HMPREF1060_RS07190

8. Maltose phosphorylase (MLTP4), EC 2.4.1.8
   Maltose + phosphate ⇌ beta D-Glucose 1-phosphate + D-glucose  (cytoplasm)
   Genes: WP_005643192.1

9. glycogen phosphorylase (GLCP)
   Glycogen + phosphate → D-Glucose 1-phosphate  (cytoplasm)
   Genes: HMPREF1060_RS13305

10. 3 phospho D glyceroyl phosphate alpha D glucose 1 phosphate 6 phosphotransferase (G16BPSi)
   3-Phospho-D-glyceroyl phosphate + D-Glucose 1-phosphate → 3-Phospho-D-glycerate + Alpha-D-Glucose 1,6-bisphosphate  (cytoplasm)
   Genes: HMPREF1060_RS10160 or HMPREF1060_RS19295 or pfkA or DY317_RS09035

11. alpha,alpha-trehalose-phosphate synthase (UDP-forming) (TRE6PS), EC 2.4.1.15
   D-Glucose 6-phosphate + UDPglucose → H+ + alpha,alpha-Trehalose 6-phosphate + UDP  (cytoplasm)
   Genes: HMPREF1060_RS04365

12. trehalose-phosphatase (TRE6PP), EC 3.1.3.12
   H2O + alpha,alpha-Trehalose 6-phosphate → phosphate + Trehalose  (cytoplasm)
   Genes: HMPREF1060_RS04365

13. maltose trehalose isomerase (MTI), EC 5.4.99.16
   Trehalose ⇌ Maltose  (cytoplasm)
   Genes: HMPREF1060_RS20235 or WP_036659012.1 or HMPREF1060_RS20230

14. Amylomaltase (maltotriose) (AMALT1), EC 2.4.1.25
   Maltose + maltotriose → D-glucose + Maltotetraose  (cytoplasm)
   Genes: HMPREF1060_RS18845

15. Amylomaltase (maltotetraose) (AMALT2), EC 2.4.1.25
   Maltose + Maltotetraose → D-glucose + maltopentaose  (cytoplasm)
   Genes: HMPREF1060_RS18845

16. Amylomaltase (maltopentaose) (AMALT3), EC 2.4.1.25
   Maltose + maltopentaose → D-glucose + Maltohexaose  (cytoplasm)
   Genes: HMPREF1060_RS18845

17. Amylomaltase (maltohexaose) (AMALT4), EC 2.4.1.25
   Maltose + Maltohexaose → D-glucose + maltoheptaose  (cytoplasm)
   Genes: HMPREF1060_RS18845

18. Alpha-Glucosidase (MALT), EC 3.2.1.20
   H2O + Maltose → 2 D-glucose  (cytoplasm)
   Genes: HMPREF1060_RS19120 or HMPREF1060_RS06435 or HMPREF1060_RS09190 or HMPREF1060_RS06055 or HMPREF1060_RS19140 or HMPREF1060_RS08775 or HMPREF1060_RS17435 or HMPREF1060_RS09145

19. maltose O-acetyltransferase (MALTATr), EC 2.3.1.79
   Acetyl-CoA + Maltose ⇌ Acetyl-maltose + CoA  (cytoplasm)
   Genes: WP_005645836.1 or WP_005642202.1

20. Alpha, Alpha-Trehalase (TREH), EC 3.2.1.28
   H2O + Trehalose → 2 D-glucose  (cytoplasm)
   Genes: WP_005648392.1